Glycine and Serine Metabolism in an organism or community that the file does not name
Subsystem of panmodel (Chrats-Melkonian/mi_cheese), a genome-scale metabolic model of an organism or community that the file does not name. It holds 7 reactions and 9 genes.
The model file names no subsystems; reactions are grouped by the subsystem or pathway that their identifiers have in BiGG, VMH, KEGG or MetaCyc, so a group may be only a fragment of its pathway.

reaction | equation | compartment | EC | gene rule | PMID
Phosphoglycerate dehydrogenase | 3-Phospho-D-glycerate + NAD+ => 3-Phosphohydroxypyruvate + H+ + NADH | cytosol | 1.1.1.95 | OG1060 or OG645 | -
Phosphoserine transaminase | 3-Phosphohydroxypyruvate + L-Glutamate => 2-Oxoglutarate + O-Phospho-L-serine | cytosol | 2.6.1.52 | OG648 | -
Phosphoserine phosphatase (L-serine) | H2O + O-Phospho-L-serine => Phosphate + L-Serine | cytosol | 3.1.3.3 | OG642 | -
Glycine hydroxymethyltransferase, reversible | L-Serine + 5,6,7,8-Tetrahydrofolate <=> Glycine + H2O + 5,10-Methylenetetrahydrofolate | cytosol | 2.1.2.1 | OG1479 | -
L-serine deaminase | L-Serine => Ammonium + Pyruvate | cytosol | 4.3.1.15, 4.3.1.17, 4.3.1.19 | OG1467 and OG1468 | -
Glycerate kinase | ATP C10H12N5O13P3 + (R)-Glycerate => D-Glycerate 2-phosphate + ADP C10H12N5O10P2 + H+ | cytosol | 2.7.1.165, 2.7.1.31 | OG4557 | -
Sarcosine oxidase | H2O + O2 + Sarcosine C3H7NO2 => Formaldehyde + Glycine + Hydrogen peroxide | cytosol | 1.5.3.1 | OG510 | -